KBase model GCF_000019405.1: Glutathione metabolism
Organism: Histophilus somni 2336
4 reactions and 8 genes.
The model file names no subsystems; reactions are grouped by the subsystem or pathway that their identifiers have in BiGG, VMH, KEGG or MetaCyc, so a group may be only a fragment of its pathway.

reaction | equation | compartment | EC | gene rule | PMID
rxn00650_c0: L-cysteinylglycine dipeptidase | H2O + Cys-Gly <-> Glycine + L-Cysteine | cytosol | 3.4.11.1, 3.4.11.2, 3.4.11.23 | map [HSM_RS06710] or (HSM_RS02325 and HSM_RS09050) or pepN [HSM_RS07020] or HSM_RS09785 or pepB [HSM_RS03655] | -
rxn00351_c0: gamma-L-Glutamyl-L-cysteine:glycine ligase (ADP-forming) | ATP + Glycine + gamma-Glutamylcysteine -> ADP + Phosphate + GSH + H+ | cytosol | 6.3.2.3 | gshAB [HSM_RS00815] | -
rxn00086_c0: glutathione:NADP+ oxidoreductase | NADP + 2 GSH <-> NADPH + H+ + Oxidized glutathione | cytosol | 1.6.4.2, 1.8.1.7 | gorA [HSM_RS05550] | -
rxn00646_c0: L-Glutamate:L-cysteine gamma-ligase (ADP-forming) | ATP + L-Glutamate + L-Cysteine -> ADP + Phosphate + H+ + gamma-Glutamylcysteine | cytosol | 6.3.2.2 | gshAB [HSM_RS00815] | -

Genes: gshAB, map, HSM_RS02325, HSM_RS09050, pepN, HSM_RS09785, pepB, gorA